Lactobacillus acetotolerans strain UBA5511 (Tjmoutinho/Lactobacillus): Primary bile acid biosynthesis
Organism: Lactobacillus acetotolerans
4 reactions and 1 gene.
The model file names no subsystems; reactions are grouped by the subsystem or pathway that their identifiers have in BiGG, VMH, KEGG or MetaCyc, so a group may be only a fragment of its pathway.

reaction | equation | compartment | EC | gene rule | PMID
rxn02796_c: chenodeoxycholoyltaurine amidohydrolase | H2O + Taurochenodeoxycholate ⇌ Taurine + Chenodiol | cytosol | 3.5.1.24, 3.5.1.74 | 1600_._23_._peg_._1116 | -
rxn02015_c: Taurocholate amidohydrolase | H2O + Taurocholate ⇌ Taurine + Cholate | cytosol | 3.5.1.24 | 1600_._23_._peg_._1116 | -
rxn04068_c: Glycocholate amidohydrolase | H2O + Glycocholate ⇌ Glycine + Cholate | cytosol | 3.5.1.24 | 1600_._23_._peg_._1116 | -
rxn02795_c: Glycochenodeoxycholate amidohydrolase | H2O + Glycochenodeoxycholate ⇌ Glycine + Chenodiol | cytosol | 3.5.1.24 | 1600_._23_._peg_._1116 | -